De Novo Triacylglycerol Biosynthesis TG(20:0/18:0/13:0) (SMP0108307, PW109349)

Organism: Bos taurus
Category: Metabolic

Description
A triglyceride (TG, triacylglycerol, TAG, or triacylglyceride) is an ester derived from glycerol and three fatty acids. Triglycerides are the main constituents of body fat in humans and other animals, as well as vegetable fat. They are also present in the blood to enable the bidirectional transference of adipose fat and blood glucose from the liver, and are a major component of human skin oils (Wikipedia). De novo biosynthesis of triglycerides is also known as the phosphatidic acid pathway, and it is mainly associated with the liver and adipose tissue. All membrane-localized enzymes are coloured dark green in the image. First, dihydroxyacetone phosphate (or glycerone phosphate) from glycolysis is used by the cytosolic enzyme glycerol-3-phosphate dehydrogenase [NAD(+)] to synthesize sn-glycerol 3-phosphate. Second, the mitochondrial outer membrane enzyme glycerol-3-phosphate acyltransferase esterifies an acyl-group to the sn-1 position of sn-glycerol 3-phosphate to form 1-acyl-sn-glycerol 3-phosphate (lysophosphatidic acid or LPA). The next three steps are localized to the endoplasmic reticulum membrane. The enzyme 1-acyl-sn-glycerol-3-phosphate acyltransferase converts LPA into phosphatidic acid (1,2-diacyl-sn-glycerol 3-phosphate) by esterifying an acyl-group to the sn-2 position of the glycerol backbone. Next, magnesium-dependent phosphatidate phosphatase catalyzes the conversion of phosphatidic acid into diacylglycerol. Last, the enzyme diacylglycerol O-acyltransferase synthesizes triacylglycerol from diacylglycerol and a fatty acyl-CoA.

Steps
1. NADH + Dihydroxyacetone phosphate + Hydrogen Ion => NAD + Glycerol 3-phosphate; catalyst: Glycerol-3-phosphate dehydrogenase [NAD(+)], cytoplasmic (GPD1)
2. Eicosanoyl-CoA + Glycerol 3-phosphate => Coenzyme A + LPA(20:0/0:0); catalyst: Dihydroxyacetone phosphate acyltransferase (GNPAT)
3. Transport: LPA(20:0/0:0) [Mitochondrial Outer Membrane] => LPA(20:0/0:0) [Endoplasmic Reticulum Membrane]
4. LPA(20:0/0:0) + Stearoyl-CoA => Coenzyme A + PA(20:0/18:0); catalyst: 1-acyl-sn-glycerol-3-phosphate acyltransferase alpha (AGPAT1)
5. Water + PA(20:0/18:0) => DG(20:0/18:0/0:0) + Phosphate; catalyst: Lipin 1 (LPIN1)
6. DG(20:0/18:0/0:0) + Tridecanoyl-CoA => Coenzyme A + TG(20:0/18:0/13:0); catalyst: Diacylglycerol O-acyltransferase 1 (DGAT1)

Linked pathways
Glycolysis via Dihydroxyacetone phosphate

Proteins
Glycerol-3-phosphate dehydrogenase [NAD(+)], cytoplasmic (GPD1, Q5EA88); Dihydroxyacetone phosphate acyltransferase (GNPAT, A4IF87); Lipin 1 (LPIN1, E1BPE8); Diacylglycerol O-acyltransferase 1 (DGAT1, Q8MK44); 1-acyl-sn-glycerol-3-phosphate acyltransferase alpha (AGPAT1, Q95JH2)

Metabolites
Coenzyme A; DG(20:0/18:0/0:0); Dihydroxyacetone phosphate; Eicosanoyl-CoA; Glycerol 3-phosphate; Hydrogen Ion; LPA(20:0/0:0); NAD; NADH; PA(20:0/18:0); Phosphate; Stearoyl-CoA; TG(20:0/18:0/13:0); Tridecanoyl-CoA; Water